4-oxopentanoate degradation in an organism or community that the file does not name
Subsystem of GCA_030296915.1 (dienerlab/2026_strain_course), a genome-scale metabolic model of an organism or community that the file does not name. It holds 22 reactions and 2 genes.

reaction | equation | compartment | EC | gene rule | PMID
Succinyl-CoA:acetyl-CoA C-acyltransferase | CoA + 3-Oxoadipyl-CoA → Acetyl-CoA + Succinyl-CoA | cytosol | 2.3.1.16, 2.3.1.9 | AP028031_1_1643 | -
Acetyl-CoA:acetyl-CoA C-acetyltransferase | 2 Acetyl-CoA ⇌ CoA + Acetoacetyl-CoA | cytosol | 2.3.1.16, 2.3.1.9 | AP028031_1_1643 | -
(S)-3-Hydroxybutanoyl-CoA:NADP+ oxidoreductase | 2 H+ + NADPH + Acetoacetyl-CoA → NADP + 3-Hydroxybutanoyl-CoA | cytosol | 1.1.1.157 | AP028031_1_1641 | -
acetyl-CoA:propanoyl-CoA 2-C-acetyltransferase | Acetyl-CoA + Propionyl-CoA ⇌ CoA + 2-Methylacetoacetyl-CoA | cytosol | 2.3.1.16, 2.3.1.9 | AP028031_1_1643 | -
butanoyl-CoA:acetyl-CoA C-butanoyltransferase | Acetyl-CoA + Butyryl-CoA ⇌ CoA + 3-Oxohexanoyl-CoA | cytosol | 2.3.1.16, 2.3.1.9 | AP028031_1_1643 | -
Octanoyl-CoA:acetyl-CoA C-acyltransferase | Acetyl-CoA + Octanoyl-CoA ⇌ CoA + 3-Oxodecanoyl-CoA | cytosol | 2.3.1.16, 2.3.1.9 | AP028031_1_1643 | -
myristoyl-CoA:acetylCoA C-myristoyltransferase | Acetyl-CoA + Myristoyl-CoA ⇌ CoA + 3-Oxopalmitoyl-CoA | cytosol | 2.3.1.16, 2.3.1.9 | AP028031_1_1643 | -
Decanoyl-CoA:acetyl-CoA C-acyltransferase | Acetyl-CoA + Decanoyl-CoA ⇌ CoA + 3-Oxododecanoyl-CoA | cytosol | 2.3.1.16, 2.3.1.9 | AP028031_1_1643 | -
Hexanoyl-CoA:acetyl-CoA C-acyltransferase | Acetyl-CoA + Hexanoyl-CoA ⇌ CoA + 3-Oxooctanoyl-CoA | cytosol | 2.3.1.16, 2.3.1.9 | AP028031_1_1643 | -
rxn03796 | CoA + Benzoyl acetyl-CoA ⇌ H+ + Acetyl-CoA + Benzoyl-CoA | cytosol | 2.3.1.16, 2.3.1.9 | AP028031_1_1643 | -
Acyl-CoA:acetyl-CoA C-acyltransferase | Acetyl-CoA + Acyl-CoA ⇌ CoA + 3-Oxoacyl-CoA | cytosol | 2.3.1.16, 2.3.1.9 | AP028031_1_1643 | -
Lauroyl-CoA:acetyl-CoA C-acyltransferase | Acetyl-CoA + Lauroyl-CoA ⇌ CoA + 3-Oxotetradecanoyl-CoA | cytosol | 2.3.1.16, 2.3.1.9 | AP028031_1_1643 | -
rxn07681 | Acetyl-CoA + OPC6-CoA ⇌ CoA + 3-Oxo-OPC8-CoA | cytosol | 2.3.1.16, 2.3.1.9 | AP028031_1_1643 | -
rxn07685 | Acetyl-CoA + OPC4-CoA ⇌ CoA + 3-Oxo-OPC6-CoA | cytosol | 2.3.1.16, 2.3.1.9 | AP028031_1_1643 | -
rxn07689 | Acetyl-CoA + (+)-7-Isojasmonic acid CoA ⇌ CoA + 3-Oxo-OPC4-CoA | cytosol | 2.3.1.16, 2.3.1.9 | AP028031_1_1643 | -
rxn07727 | Acetyl-CoA + (4Z,7Z,10Z,13Z,16Z,19Z)-Docosahexaenoyl-CoA ⇌ CoA + (6Z,9Z,12Z,15Z,18Z,21Z)-3-Oxotetracosahexa-6,9,12,15,18,21-enoyl-CoA | cytosol | 2.3.1.16, 2.3.1.9 | AP028031_1_1643 | -
rxn07743 | Acetyl-CoA + (4Z,7Z,10Z,13Z,16Z)-Docosapentaenoyl-CoA ⇌ CoA + (6Z,9Z,12Z,15Z,18Z)-3-Oxotetracosapenta-6,9,12,15,18-enoyl-CoA | cytosol | 2.3.1.16, 2.3.1.9 | AP028031_1_1643 | -
7-methyl-3-oxo-6-octenoyl-CoA:acetyl-CoA C-acyltransferase | CoA + 7-Methyl-3-oxo-6-octenoyl-CoA ⇌ Acetyl-CoA + 5-Methylhex-4-enoyl-CoA | cytosol | 2.3.1.16, 2.3.1.9 | AP028031_1_1643 | -
3-methylcrotonyl-CoA:acetyl-CoA C-acyltransferase | CoA + 5-Methyl-3-oxo-4-hexenoyl-CoA ⇌ H+ + Acetyl-CoA + Dimethylacryloyl-CoA | cytosol | 2.3.1.16, 2.3.1.9 | AP028031_1_1643 | -
Butanoate:CoA ligase (AMP-forming) | ATP + CoA + Butyrate → PPi + H+ + AMP + Butyryl-CoA | cytosol | 6.2.1.2, 6.2.1.3 | - | -
acetyl-CoA C-acyltransferase, putative / 3-ketoacyl-CoA thiolase, putative | CoA + 3alpha,7alpha-Dihydroxy-5beta-24-oxocholestanoyl-CoA → Propionyl-CoA + Chenodeoxyglycocholoyl-CoA | cytosol | 2.3.1.16, 2.3.1.9 | AP028031_1_1643 | -
3-ketoacyl-CoA thiolase | CoA + 3-Oxostearoyl-CoA → H+ + Acetyl-CoA + Palmitoyl-CoA | cytosol | 2.3.1.16, 2.3.1.9 | AP028031_1_1643 | -

Genes: AP028031_1_1643, AP028031_1_1641